One subsystem of AGORA2 Salmonella enterica subsp enterica serovar Paratyphi A str ZJ98 53, a genome-scale metabolic model of Salmonella enterica subsp enterica serovar Paratyphi A str ZJ98 53, version 2.01: 12 reactions and 19 genes.

- L-Arogenate + H+ -> CO2 + H2O + L-phenylalanine in the cytosol. L-Arogenate hydro-lyase (EC 4.2.1.51), encoded by 1072572.3.1000_14.peg. MetaNetX MNXR8552.
- 2-Oxoglutarate + L-phenylalanine <-> L-glutamate + keto-phenylpyruvate in the cytosol. Phenylalanine Transaminase (EC 2.6.1.1, 2.6.1.42, 2.6.1.5, 2.6.1.57, 2.6.1.58, 2.6.1.9), encoded by 1072572.3.1347_21.peg or 1072572.3.1872_21.peg or 1072572.3.2739_21.peg or 1072572.3.3565_21.peg or 1072572.3.4249_16.peg or 1072572.3.786_20.peg. Rhea 25155; KEGG R00694; MetaNetX MNXR102631.
- D-Erythrose 4-phosphate + H2O + Phosphoenolpyruvate -> 2-Dehydro-3-deoxy-D-arabino-heptonate 7-phosphate + phosphate in the cytosol. 3-deoxy-D-arabino-heptulosonate 7-phosphate synthetase (EC 4.1.2.15), encoded by unknown gene and (ZJSPA_RS15730 or ZJSPA_RS13495 or ZJSPA_RS17935) and unknown gene. MetaNetX MNXR1486.
- 2-Dehydro-3-deoxy-D-arabino-heptonate 7-phosphate -> 3-Dehydroquinate + phosphate in the cytosol. 3-dehydroquinate synthase (EC 4.2.3.4), encoded by ZJSPA_RS21760. MetaNetX MNXR1594.
- 3-Dehydroquinate -> 3-Dehydroshikimate + H2O in the cytosol. 3-dehydroquinate dehydratase, irreversible (EC 4.2.1.10), encoded by ZJSPA_RS13480. MetaNetX MNXR55233.
- 3-Dehydroshikimate + H+ + NADPH <-> NADP+ + Shikimate in the cytosol. shikimate dehydrogenase (EC 1.1.1.25), encoded by ZJSPA_RS21355. MetaNetX MNXR55917.
- ATP + Shikimate -> ADP + H+ + Shikimate 5-phosphate in the cytosol. shikimate kinase (EC 2.7.1.71), encoded by 1072572.3.2440_3.peg or 1072572.3.3470_1.peg. MetaNetX MNXR4842.
- Phosphoenolpyruvate + Shikimate 5-phosphate <-> 5-O-(1-Carboxyvinyl)-3-phosphoshikimate + phosphate in the cytosol. 3-phosphoshikimate 1-carboxyvinyltransferase (EC 2.5.1.19), encoded by 1072572.3.1896_6.peg. MetaNetX MNXR4464.
- 5-O-(1-Carboxyvinyl)-3-phosphoshikimate -> chorismate + phosphate in the cytosol. chorismate synthase (EC 4.2.3.5), encoded by 1072572.3.456_9.peg. MetaNetX MNXR1160.
- chorismate -> Prephenate in the cytosol. chorismate mutase (EC 5.4.99.5), encoded by 1072572.3.2586_10_13.peg or 1072572.3.2588_10_23.peg. MetaNetX MNXR1159.
- L-Arogenate + Oxaloacetate <-> L-aspartate + Prephenate in the cytosol. L-arogenate:2-oxoglutarate aminotransferase (EC 2.6.1.57), encoded by 1072572.3.1347_21.peg or 1072572.3.1872_21.peg or 1072572.3.2739_21.peg or 1072572.3.3565_21.peg or 1072572.3.4249_16.peg or 1072572.3.786_20.peg. MetaNetX MNXR8691.
- H+ + Prephenate -> CO2 + H2O + keto-phenylpyruvate in the cytosol. prephenate dehydratase (EC 4.2.1.51), encoded by 1072572.3.1000_14.peg or 1072572.3.2586_10_13.peg. MetaNetX MNXR4404.

Genes: 1072572.3.1000_14.peg, 1072572.3.2586_10_13.peg, 1072572.3.2588_10_23.peg, 1072572.3.456_9.peg, ZJSPA_RS15730, ZJSPA_RS13495, ZJSPA_RS17935, ZJSPA_RS21760, ZJSPA_RS13480, 1072572.3.1347_21.peg, 1072572.3.1872_21.peg, 1072572.3.2739_21.peg, 1072572.3.3565_21.peg, 1072572.3.4249_16.peg, 1072572.3.786_20.peg, 1072572.3.1896_6.peg, ZJSPA_RS21355, 1072572.3.2440_3.peg, 1072572.3.3470_1.peg

Subsystem: Phenylalanine metabolism